Model Exported from COBRA Toolbox (emilpaulitz/PCM): Redox cofactors
Organism: an organism or community that the file does not name
3 reactions and 2 genes.

1. Alternative NAD(P)H-ubiquinone oxidoreductase C1 (AOX4_h), EC 1.10.3.11
   O2, oxygen + 2 Plastoquinol-9 + 84.8785 prot_G01023 → 2 H2O, water + 2 Plastoquinone-9  (chloroplast)
   Genes: ATJea_4G29130

2. Alternative NAD(P)H-ubiquinone oxidoreductase C1 (NDC1_1_h), EC 1.6.5.9
   Nicotinamide adenine dinucleotide - reduced + H+, proton + Plastoquinone-9 + 425.95 prot_G01542 → Plastoquinol-9 + Nicotinamide adenine dinucleotide  (chloroplast)
   Genes: ATJea_5G17570

3. Alternative NAD(P)H-ubiquinone oxidoreductase C1 (NDC1_2_h), EC 1.6.5.9
   Nicotinamide adenine dinucleotide phosphate - reduced + H+, proton + Plastoquinone-9 + 425.95 prot_G01542 → Nicotinamide adenine dinucleotide phosphate + Plastoquinol-9  (chloroplast)
   Genes: ATJea_5G17570

Genes: ATJea_4G29130, ATJea_5G17570